One subsystem of AGORA2 Helicobacter pylori UM034, a genome-scale metabolic model of Helicobacter pylori UM034, version 2.01: 21 reactions and 20 genes.
Reactions are grouped by the subsystem they have in other AGORA2 strains.

reaction | equation | compartment | EC | gene rule | PMID
Acetyl Coenzyme A Synthetase | Acetate + ATP + Coenzyme A -> Acetyl-CoA + AMP + Diphosphate | cytoplasm | 6.2.1.1 | WP_024116587.1 or H267_RS0101785 | -
pyruvate dehydrogenase (dihydrolipoamide) reversible | S-Acetyldihydrolipoamide + Coenzyme A <-> Acetyl-CoA + dihydrolipoamide | cytoplasm | 2.3.1.12 | - | -
pyruvate dehydrogenase (dihydrolipoamide dehydrogenase) | dihydrolipoamide + Nicotinamide adenine dinucleotide -> proton + lipoamide + Nicotinamide adenine dinucleotide - reduced | cytoplasm | 1.8.1.4 | - | -
pyruvate dehydrogenase (lipoamide) | proton + lipoamide + Pyruvate -> S-Acetyldihydrolipoamide + Carbon dioxide | cytoplasm | 1.2.4.1 | - | -
alcohol dehydrogenase (ethanol) | Ethanol + Nicotinamide adenine dinucleotide <-> Acetaldehyde + proton + Nicotinamide adenine dinucleotide - reduced | cytoplasm | 1.1.1.1, 1.1.1.71 | H267_RS0105710 or H267_RS0105710 | -
Enolase | D-Glycerate 2-phosphate <-> Water + Phosphoenolpyruvate | cytoplasm | 4.2.1.11 | 1287064.3.441_3.peg | -
Fructose-Bisphosphate Aldolase | D-Fructose 1,6-bisphosphate <-> Dihydroxyacetone phosphate + Glyceraldehyde 3-phosphate | cytoplasm | 4.1.2.13 | 1287064.3.1040_5.peg | -
Triose-Phosphate Isomerase | Dihydroxyacetone phosphate <-> Glyceraldehyde 3-phosphate | cytoplasm | 5.3.1.1 | 1287064.3.1014_45.peg | -
Glyceraldehyde-3-Phosphate Dehydrogenase | Glyceraldehyde 3-phosphate + Nicotinamide adenine dinucleotide + hydrogenphosphate <-> 3-Phospho-D-glyceroyl phosphate + proton + Nicotinamide adenine dinucleotide - reduced | cytoplasm | 1.2.1.12, 1.2.1.59 | 1287064.3.280_11.peg or 1287064.3.310_11.peg | -
Diphosphoglyceromutase | 3-Phospho-D-glyceroyl phosphate <-> 2,3-bisphosphonato-D-glycerate(5-) + proton | cytoplasm | 5.4.2.4 | H267_RS0104410 | -
Phosphoglycerate Kinase | 3-Phospho-D-glycerate + ATP <-> 3-Phospho-D-glyceroyl phosphate + ADP | cytoplasm | 2.7.2.3 | 1287064.3.279_30.peg | -
Fructose-Bisphosphatase | D-Fructose 1,6-bisphosphate + Water -> D-Fructose 6-phosphate + hydrogenphosphate | cytoplasm | 3.1.3.11 | 1287064.3.701_8.peg | -
beta-D-Glucose 6-phosphate ketol-isomerase | beta-D-glucose 6-phosphate <-> D-Fructose 6-phosphate | cytoplasm | 5.3.1.9 | H267_RS0103860 or WP_024116894.1 | -
Glucose-6-Phosphate Isomerase | D-Glucose 6-phosphate <-> D-Fructose 6-phosphate | cytoplasm | 5.3.1.9 | 1287064.3.758_27.peg | -
Hexokinase (D-Glucose:ATP) | ATP + D-glucose -> ADP + D-Glucose 6-phosphate + proton | cytoplasm | 2.7.1.1, 2.7.1.2 | H267_RS0105715 or WP_024117143.1 | -
alpha-D-Glucose 6-phosphate ketol-isomerase | D-Glucose 6-phosphate <-> beta-D-glucose 6-phosphate | cytoplasm | 5.3.1.9 | H267_RS0103860 or WP_024116894.1 | -
Phosphoglucomutase | D-Glucose 1-phosphate <-> D-Glucose 6-phosphate | cytoplasm | 5.4.2.2, 5.4.2.5, 5.4.2.8 | H267_RS0104410 | -
ATPD-glucose 6-phosphotransferase | ATP + beta D-glucose -> ADP + beta-D-glucose 6-phosphate + proton | cytoplasm | 2.7.1.1 | WP_024117143.1 or H267_RS0105715 | -
Phosphofructokinase | ATP + D-Tagatose 6-phosphate -> ADP + proton + D-Tagatose 1,6-biphosphate | cytoplasm | 2.7.1.11 | WP_025455494.1 | -
Phosphoglycerate Mutase | D-Glycerate 2-phosphate <-> 3-Phospho-D-glycerate | cytoplasm | 5.4.2.1, 5.4.2.11, 5.4.2.12 | 1287064.3.977_34.peg | -
phosphoenolpyruvate synthase | ATP + Water + Pyruvate -> AMP + 2 proton + Phosphoenolpyruvate + hydrogenphosphate | cytoplasm | 2.7.9.2 | WP_024116558.1 or H267_RS0101555 | -

Genes: WP_024116587.1, H267_RS0101785, H267_RS0105710, H267_RS0104410, 1287064.3.441_3.peg, 1287064.3.1040_5.peg, 1287064.3.701_8.peg, H267_RS0103860, WP_024116894.1, 1287064.3.280_11.peg, 1287064.3.310_11.peg, H267_RS0105715, WP_024117143.1, WP_025455494.1, 1287064.3.758_27.peg, 1287064.3.279_30.peg, 1287064.3.977_34.peg, WP_024116558.1, H267_RS0101555, 1287064.3.1014_45.peg

Subsystem: Glycolysis/gluconeogenesis